Folate metabolism in Campylobacter jejuni subsp doylei 269 97
Subsystem of AGORA2 Campylobacter jejuni subsp doylei 269 97, a genome-scale metabolic model of Campylobacter jejuni subsp doylei 269 97, version 2.01. It holds 29 reactions and 25 genes.

reaction | equation | compartment | EC | gene rule | PMID
ADCS: 4-amino-4-deoxychorismate synthase | chorismate + L-glutamine -> 4-amino-4-deoxychorismate + L-glutamate | cytosol | 2.6.1.85 | 360109.1.1012_21.peg or 360109.1.1013_22.peg | -
ADCL: 4-aminobenzoate synthase | 4-amino-4-deoxychorismate -> 4-Aminobenzoate + proton + Pyruvate | cytosol | 4.1.3.38 | 360109.1.1013_22.peg | -
DHPS: dihydropteroate synthase | 2-Amino-4-hydroxy-6-hydroxymethyl-7,8-dihydropteridine + 4-Aminobenzoate -> Dihydropteroate + Water | cytosol | 2.5.1.15 | (WP_011990263.1 or JJD26997_RS05015) or WP_041176568.1 | -
DHFS: dihydrofolate synthase | ATP + Dihydropteroate + L-glutamate -> ADP + 7,8-Dihydrofolate + proton + hydrogenphosphate | cytosol | 6.3.2.12 | 360109.1.632_11_19.peg | -
DHFOR2: dihydrofolate reductase | 7,8-Dihydrofolate + Nicotinamide adenine dinucleotide phosphate <-> Folate + Nicotinamide adenine dinucleotide phosphate - reduced | cytosol | 1.5.1.3 | JJD26997_RS05015 | -
DHFR: Dihydrofolate Reductase | 7,8-Dihydrofolate + proton + Nicotinamide adenine dinucleotide phosphate - reduced <-> Nicotinamide adenine dinucleotide phosphate + 5,6,7,8-Tetrahydrofolate | cytosol | 1.5.1.3 | 360109.1.1085_16.peg | -
5MTHFGLUNFT: 5-Formyltetrahydrofolate:L-glutamate N-formiminotransferase | 5-formyltetrahydrofolate(2-) + L-glutamate <-> proton + N-Formyl-L-glutamate + 5,6,7,8-Tetrahydrofolate | cytosol | - | WP_011989496.1 or WP_011989717.1 or JJD26997_RS00485 | -
FPGS_tm: TetrahydrofolateL-glutamate gamma-ligase (ADP-forming) | ATP + L-glutamate + 5,6,7,8-Tetrahydrofolate -> ADP + proton + hydrogenphosphate + Tetrahydrofolyl-[Glu](2) | cytosol | 6.3.2.17 | 360109.1.632_11_19.peg | -
GLUFORT: Glutamate formiminotransferase (EC 2.1.2.5) @ Glutamate formyltransferase | 5-Formiminotetrahydrofolate + L-glutamate <-> N-Formimidoyl-L-glutamate + proton + 5,6,7,8-Tetrahydrofolate | cytosol | 2.1.2.5 | JJD26997_RS00485 or WP_011989717.1 or WP_011989496.1 | -
GLYCL: Glycine Cleavage System | Glycine + Nicotinamide adenine dinucleotide + 5,6,7,8-Tetrahydrofolate -> Carbon dioxide + 5,10-Methylenetetrahydrofolate + Nicotinamide adenine dinucleotide - reduced + Ammonium | cytosol | 2.1.2.10 | JJD26997_RS00920 or WP_011989572.1 | -
METFR: methylenetetrahydrofolate reductase NADPH2 | 5-Methyltetrahydrofolate + Nicotinamide adenine dinucleotide phosphate <-> 2 proton + 5,10-Methylenetetrahydrofolate + Nicotinamide adenine dinucleotide phosphate - reduced | cytosol | 1.5.1.20 | JJD26997_RS02430 | -
MTHFD: Methylenetetrahydrofolate Dehydrogenase (NADP) | 5,10-Methylenetetrahydrofolate + Nicotinamide adenine dinucleotide phosphate <-> 5,10-Methenyltetrahydrofolate + Nicotinamide adenine dinucleotide phosphate - reduced | cytosol | 1.5.1.5 | JJD26997_RS04670 and JJD26997_RS04670 | -
FOMETR: aminomethyltransferase | 5-formyltetrahydrofolate(2-) + proton <-> Water + 5,10-Methenyltetrahydrofolate | cytosol | - | WP_011989572.1 or JJD26997_RS00920 | -
MTHFC: Methenyltetrahydrofolate Cyclohydrolase | Water + 5,10-Methenyltetrahydrofolate <-> 10-Formyltetrahydrofolate + proton | cytosol | 3.5.4.9 | JJD26997_RS04670 and JJD26997_RS04670 | -
FPGS7: Folylpolyglutamate Synthetase (10Fthf) | 10-Formyltetrahydrofolate + ATP + 4 L-glutamate -> 10-formyltetrahydrofolate-[Glu](5) + ADP + 3 Water + proton + hydrogenphosphate | cytosol | 6.3.2.17 | JJD26997_RS02955 and (WP_029587809.1 or JJD26997_RS02955) | -
FTHFD: formyltetrahydrofolate deformylase | 10-Formyltetrahydrofolate + Water -> Formate + proton + 5,6,7,8-Tetrahydrofolate | cytosol | 3.5.1.10 | WP_011990359.1 or JJD26997_RS05680 | -
FDHFL: Formate:dihydrofolate ligase (ADP-forming) | ATP + 7,8-Dihydrofolate + Formate <-> 10-Formyldihydrofolate + ADP + hydrogenphosphate | cytosol | - | WP_011989435.1 | -
THFHL: rxn03005 | N2-Formyl-N1-(5-phospho-D-ribosyl)glycinamide + 2 proton + 5,6,7,8-Tetrahydrofolate <-> N1-(5-Phospho-D-ribosyl)glycinamide + Water + 5,10-Methenyltetrahydrofolate | cytosol | - | WP_011989572.1 or JJD26997_RS00920 | -
FOLD3: dihydropteroate synthase | 2-Amino-4-hydroxy-6-hydroxymethyl-7,8-dihydropteridine diphosphate + 4-Aminobenzoate -> Dihydropteroate + Diphosphate | cytosol | 2.5.1.15 | 360109.1.1085_16.peg | -
DAPMDH: Meso-diaminopimelate D-dehydrogenase | meso-2,6-Diaminoheptanedioate + Water + Nicotinamide adenine dinucleotide phosphate <-> proton + L-2-Amino-6-oxopimelate + Nicotinamide adenine dinucleotide phosphate - reduced + Ammonium | cytosol | 1.4.1.16 | 360109.1.1631.peg | -
DNTPPA: Dihydroneopterin triphosphate pyrophosphatase | 7,8-dihydroneopterin 3-triphosphate(4-) + Water -> Dihydroneopterin monophosphate + proton + Diphosphate | cytosol | 3.6.1.- | - | -
DNMPPA: Dihydroneopterin monophosphate dephosphorylase | Dihydroneopterin monophosphate + Water -> Dihydroneopterin + hydrogenphosphate | cytosol | 3.6.1.- | - | -
DHNPA: dihydroneopterin aldolase | Dihydroneopterin -> 2-Amino-4-hydroxy-6-hydroxymethyl-7,8-dihydropteridine + glycolaldehyde | cytosol | 4.1.2.25 | 360109.1.1583_7.peg | -
HPPK: 2-amino-4-hydroxy-6-hydroxymethyldihydropteridine diphosphokinase | 2-Amino-4-hydroxy-6-hydroxymethyl-7,8-dihydropteridine + ATP -> 2-Amino-4-hydroxy-6-hydroxymethyl-7,8-dihydropteridine diphosphate + AMP + proton | cytosol | 2.7.6.3 | 360109.1.70.peg | -
FTHFCL: 5-Formethyltetrahydrofolate Cyclo-Ligase | 5-formyltetrahydrofolate(2-) + ATP -> ADP + 5,10-Methenyltetrahydrofolate + hydrogenphosphate | cytosol | 6.3.3.2 | JJD26997_RS02395 or WP_041176530.1 | -
r0120: GTP 7, 8-8, 9-Dihydrolase | GTP + Water -> Formamidopyrimidine nucleoside triphosphate | cytosol | 3.5.4.16 | JJD26997_RS00955 | -
r0775: Formamidopyrimidine Nucleoside Triphosphate 7, 8-8, 9-Dihydrolase | Formamidopyrimidine nucleoside triphosphate + Water -> 2,5-Diaminopyrimidine nucleoside triphosphate + Formate + proton | cytosol | 3.5.4.16 | JJD26997_RS00955 | -
r0777: GTP 7, 8-8, 9-Dihydrolase | 2,5-Diaminopyrimidine nucleoside triphosphate -> 2,5-Diamino-6-(5-triphosphoryl-3,4-trihydroxy-2-oxopentyl)- amino-4-oxopyrimidine | cytosol | 3.5.4.16 | JJD26997_RS00955 | -
r0708: 2-Amino-4-Hydroxy-6- (Erythro-1, 2, 3-Trihydroxypropyl) Dihydropteridine Triphosphate 7, 8-8, 9-Dihydrolase | 7,8-dihydroneopterin 3-triphosphate(4-) + Water -> 2,5-Diamino-6-(5-triphosphoryl-3,4-trihydroxy-2-oxopentyl)- amino-4-oxopyrimidine | cytosol | 3.5.4.16 | JJD26997_RS00955 | -